Amino sugar and nucleotide sugar metabolism in Prevotella nigrescens F0103
Subsystem of 702439.159 (emmamglass/PATHGENN), a genome-scale metabolic model of Prevotella nigrescens F0103. It holds 9 reactions and 11 genes.
The model file names no subsystems; reactions are grouped by the subsystem or pathway that their identifiers have in BiGG, VMH, KEGG or MetaCyc, so a group may be only a fragment of its pathway.
Gene identifiers with a prefix, such as clt:CM240_1652, appear to be sequence matches in KEGG and can belong to other species.

1. Udp-4-Amino-4,6-Dideoxy-N-Acetyl-Beta-L-Altrosamine:2-Oxoglutarate Aminotransferase (rxn16666_c), EC 2.6.1.92
   UDP-2-acetamido-4-amino-2,4,6-trideoxy-beta-L-altrose + 2-Oxoglutarate <=> UDP-2-acetamido-2,6-dideoxy-beta-L-arabino-4-hexulose + L-Glutamate  (cytosol)
   Genes: clt:CM240_1652

2. Udp-4-Deoxy-4-Formamido-L-Arabinose:Undecaprenyl-Phosphate 4-Deoxy-4-Formamido-L-Arabinosyltransferase (rxn07476_c), EC 2.4.2.-, 2.7.8.30
   UDP-L-Ara4FN + H+ + Undecaprenylphosphate <=> Undecaprenyl phosphate alpha-L-Ara4FN + UDP  (cytosol)
   Genes: dao:Desac_2864

3. chitobiose N-acetylglucosaminohydrolase (rxn15005_c), EC 3.2.1.52
   Chitobiose + H2O <=> 2 N-Acetyl-beta-D-glucosamine  (cytosol)
   Genes: pfus:ADJ77_04110 or gdj:Gdia_1396 or pth:PTH_2281

4. Udp-N-Acetylglucosamine Hydro-Lyase (Inverting; Udp-2-Acetamido-2,6-Dideoxy-Beta-L-Arabino-Hexos-4-Ulose-Forming) (rxn16543_c), EC 4.2.1.115
   UDP-N-acetylglucosamine => UDP-2-acetamido-2,6-dideoxy-beta-L-arabino-4-hexulose + H2O  (cytosol)
   Genes: pyg:AWM70_14020 or dal:Dalk_0626

5. Atp:D-Glucosamine 6-Phosphotransferase (rxn31936_c), EC 2.7.1.1, 2.7.1.8
   GLUM + ATP <=> ADP + H+ + D-Glucosamine phosphate  (cytosol)
   Genes: pit:PIN17_A1814

6. Phosphoenolpyruvate:Udp-N-Acetyl-D-Glucosamine 1-Carboxyvinyl-Transferase (rxn00461_c), EC 2.5.1.7
   UDP-N-acetylglucosamine + Phosphoenolpyruvate => UDP-N-acetylglucosamine enolpyruvate + Phosphate  (cytosol)
   Genes: pit:PIN17_A0146

7. UDP-N-acetylmuramate:NADP+ oxidoreductase (rxn02285_c), EC 1.1.1.158, 1.3.1.98
   NADP + UDP-MurNAc <=> NADPH + H+ + UDP-N-acetylglucosamine enolpyruvate  (cytosol)
   Genes: pit:PIN17_0323

8. UDP-N-acetylmuramate:NADP+ oxidoreductase (rxn02284_c), EC 1.1.1.158, 1.3.1.98
   UDP-MurNAc + NAD <=> NADH + H+ + UDP-N-acetylglucosamine enolpyruvate  (cytosol)
   Genes: pit:PIN17_0323

9. UDP-N-acetyl-D-glucosamine 2-epimerase (rxn00297_c), EC 5.1.3.14
   UDP-N-acetylglucosamine <=> UDP-N-acetyl-D-mannosamine  (cytosol)
   Genes: pit:PIN17_A1844